# Cationic antimicrobial peptide (CAMP) resistance - Streptococcus intermedius B196
KEGG pathway sib01503
Organism: Streptococcus intermedius B196 (Prokaryotes > Bacteria > Bacilli > Streptococcus)
Derived from the reference map by orthology, which does not show that the pathway is active here.
Class: Human Diseases > Drug resistance: antimicrobial

Cationic antimicrobial peptides (CAMPs) play an important role in host defense against microbial infection and are key components of the innate immune response. These are found among all classes of life ranging from prokaryotes to humans. In addition to the natural peptides, thousands of synthetic variants have been produced. CAMPs weaken the integrity of the bacterial inner and outer membranes and subsequently kill bacterial cells. On the other hand, bacteria have developed a number of mechanisms against CAMPs. These resistance mechanisms include decreased affinity to CAMPs by substitution of anionic cell surface constituents with cationic molecules; biosynthesis and crosslinking of cell envelope components; external trapping mechanisms that bind or neutralize the CAMPs by direct secretion of proteins, or the release of CAMPs binding molecules from the host cell surface; membrane efflux pumps; and production of peptidases.

Interactions and regulation (reference wiring, genes placed by orthology)
* dltD binds dltB.
* dltC binds D-Alanine.

Genes
* SIR_1904: putative serine protease [K04771; EC 3.4.21.107]
* ppiA (SIR_1168): putative peptidyl-prolyl cis-trans isomerase [K03767; EC 5.2.1.8]
* dltA (SIR_1855): putative D-alanine-poly(phosphoribitol) ligase subunit 1 [K03367; EC 6.1.1.13]
* dltB (SIR_1854): putative membrane protein involved in D-alanine export [K03739]
* dltC (SIR_1853): D-alanine--poly(phosphoribitol) ligase subunit 2 [K14188; EC 6.1.1.13]
* dltD (SIR_1852): putative D-alanine transfer protein DltD [K03740]
